Cardiolipin Biosynthesis CL(20:2(11Z,14Z)/18:0/20:2(11Z,14Z)/16:0) (SMP0318470)

Organism: Mus musculus
Category: Metabolite Pathway / Metabolic

Summary:
Cardiolipin (CL) is an important component of the inner mitochondrial membrane where it constitutes about 20% of the total lipid composition. It is essential for the optimal function of numerous enzymes that are involved in mitochondrial energy metabolism (Wikipedia). Cardiolipin biosynthesis occurs mainly in the mitochondria, but there also exists an alternative synthesis route for CDP-diacylglycerol that takes place in the endoplasmic reticulum. This second route may supplement this pathway. All membrane-localized enzymes are coloured dark green in the image. First, dihydroxyacetone phosphate (or glycerone phosphate) from glycolysis is used by the cytosolic enzyme glycerol-3-phosphate dehydrogenase [NAD(+)] to synthesize sn-glycerol 3-phosphate. Second, the mitochondrial outer membrane enzyme glycerol-3-phosphate acyltransferase esterifies an acyl-group to the sn-1 position of sn-glycerol 3-phosphate to form 1-acyl-sn-glycerol 3-phosphate (lysophosphatidic acid or LPA). Third, the enzyme 1-acyl-sn-glycerol-3-phosphate acyltransferase converts LPA into phosphatidic acid (PA or 1,2-diacyl-sn-glycerol 3-phosphate) by esterifying an acyl-group to the sn-2 position of the glycerol backbone. PA is then transferred to the inner mitochondrial membrane to continue cardiolipin synthesis. Fourth, magnesium-dependent phosphatidate cytidylyltransferase catalyzes the conversion of PA into CDP-diacylglycerol. Fifth, CDP-diacylglycerol--glycerol-3-phosphate 3-phosphatidyltransferase synthesizes phosphatidylglycerophosphate (PGP). Sixth, phosphatidylglycerophosphatase and protein-tyrosine phosphatase dephosphorylates PGP to form phosphatidylglycerol (PG). Last, cardiolipin synthase catalyzes the synthesis of cardiolipin by transferring a phosphatidyl group from a second CDP-diacylglycerol to PG. It requires a divalent metal cation cofactor.

Reactions among these elements:
1. Dihydroxyacetone phosphate + NADH => Glycerol 3-phosphate + NAD; enzyme: Glycerol-3-phosphate dehydrogenase [NAD(+)], cytoplasmic (Gpd1)
2. Eicosadienoyl-CoA + Glycerol 3-phosphate => Coenzyme A + LysoPA(20:2(11Z,14Z)/0:0); enzyme: Glycerol-3-phosphate acyltransferase (Gpam)

Proteins:
Glycerol-3-phosphate dehydrogenase [NAD(+)], cytoplasmic (Gpd1, P13707); Glycerol-3-phosphate dehydrogenase [NAD(+)], cytoplasmic (Gpd1, Q5DTS5); 1-Acyl-sn-glycerol-3-phosphate acyltransferase epsilon (Agpat5, Q9D1E8); 1-acyl-sn-glycerol-3-phosphate acyltransferase epsilon (Agpat5, Q8CGN6); Phosphatidate cytidylyltransferase 2 (Cds2, Q99L43); Phosphatidate cytidylyltransferase 2 (Cds2, Q6NSU1); CDP-diacylglycerol--glycerol-3-phosphate 3-phosphatidyltransferase, mitochondrial (Pgs1, Q8BHF7); CDP-diacylglycerol--glycerol-3-phosphate 3-phosphatidyltransferase, mitochondrial (Pgs1, Q8R4R7); Phosphatidylglycerophosphatase and protein-tyrosine phosphatase 1 (Ptpmt1, Q66GT5); Phosphatidylglycerophosphatase and protein-tyrosine phosphatase 1 (Ptpmt1, Q9D622); Glycerol-3-phosphate acyltransferase; Cardiolipin synthase

Genes in the diagram:
Gpam, Crls1

Metabolites:
Coenzyme A; Cytidine monophosphate; Cytidine triphosphate; Dihydroxyacetone phosphate; Eicosadienoyl-CoA; Glycerol 3-phosphate; Hydrogen Ion; LysoPA(20:2(11Z,14Z)/0:0); NAD; NADH; PA(20:2(11Z,14Z)/18:0); PG(16:0/16:0); Phosphate; Pyrophosphate; Stearoyl-CoA; Water

References:
PMID 3027100, PMID 3755721, PMID 3015943, PMID 1721057, PMID 16682971, PMID 16141072